Gut microbiome atlas model msp_0654: Glyoxylate and dicarboxylate metabolism
Organism: Firmicutes bacterium CAG:103 (metagenomic species pangenome msp_0654)
6 reactions.
The model file names no subsystems; reactions are grouped by the subsystem or pathway that their identifiers have in BiGG, VMH, KEGG or MetaCyc, so a group may be only a fragment of its pathway.

- NAD + Formate => NADH + CO2 in the cytosol. Formate:NAD+ oxidoreductase (EC 1.2.1.2), no gene assigned.
- NAD + Glycine + Tetrahydrofolate <=> NADH + CO2 + NH3 + 5-10-Methylenetetrahydrofolate in the cytosol. glycine synthase (EC 2.1.2.10), no gene assigned.
- H2O + NAD + Glycolaldehyde => NADH + 2 H+ + Glycolate in the cytosol. glycolaldehyde:NAD+ oxidoreductase (EC 1.2.1.21), no gene assigned.
- O2 + Glycolate => H2O2 + Glyoxalate in the cytosol. (S)-2-Hydroxy-acid:oxygen 2-oxidoreductase (EC 1.1.3.15), no gene assigned.
- NADH + Glyoxalate + H+ => NAD + Glycolate in the cytosol. Glycolate:NAD+ oxidoreductase (EC 1.1.1.26, 1.1.1.29), no gene assigned.
- H2O + 2-Phosphoglycolate => Phosphate + H+ + Glycolate in the cytosol. 2-Phosphoglycolate phosphohydrolase (EC 3.1.3.18), no gene assigned.